blankName (saracardoso/Metabolic_Models): Tyrosine metabolism
Organism: Homo sapiens
53 reactions and 40 genes.

1. MAR04681, EC 4.1.1.28
   H+ + phenylalanine -> CO2 + phenethylamine  (cytosol)
   Genes: DDC
   KEGG R00699; MetaNetX MNXR102650 Closed in the default model.

2. MAR04682, EC 1.4.3.4, 1.4.3.21
   H2O + O2 + phenethylamine -> H+ + H2O2 + NH3 + phenylacetaldehyde  (cytosol)
   Genes: AOC1 or MAOB or AOC3 or AOC2 or MAOA
   KEGG R02613; MetaNetX MNXR102461 Closed in the default model.

3. MAR04683, EC 1.2.1.5, 1.2.1.39
   H2O + NAD+ + phenylacetaldehyde -> 2 H+ + NADH + phenylacetate  (cytosol)
   Genes: ALDH3B1 or ALDH3A1 or ALDH3B2 or ALDH1A3
   Evidence: PMID 15230339
   KEGG R02536; MetaNetX MNXR95743 Closed in the default model.

4. MAR04686, EC 1.2.1.5
   2 H+ + NADPH + phenylacetate -> H2O + NADP+ + phenylacetaldehyde  (cytosol)
   Genes: ALDH3B1 or ALDH3A1 or ALDH3B2 or ALDH1A3
   Evidence: PMID 17379813, 18621017
   KEGG R02537; MetaNetX MNXR95742 Closed in the default model.

5. Formation of Tyraminium (MAR11224)
   H+ + NADPH + O2 + phenethylamine -> H2O + NADP+ + tyramine  (cytosol)
   Evidence: PMID 23683503 Closed in the default model.

6. MAR08535, EC 2.8.2.1
   PAPS + tyramine -> H+ + PAP + tyramine-O-sulfate  (cytosol)
   Genes: SULT1A1 or SULT1A2 or SULT1A4 or SULT1A3
   MetaNetX MNXR104984 Closed in the default model.

7. Formation of Dopamine (MAR11225)
   H+ + NADPH + O2 + tyramine -> dopamine + H2O + NADP+  (cytosol)
   Evidence: PMID 23683503 Closed in the default model.

8. MAR07689, EC 2.8.2.1
   dopamine + PAPS -> dopamine-3-O-sulfate + H+ + PAP  (cytosol)
   Genes: SULT1A1 or SULT1A2 or SULT1A4 or SULT1A3
   MetaNetX MNXR97755

9. Dopamine 4-O-Sulfotransferase (MAR12001), EC 2.8.2.1
   dopamine + PAPS -> H+ + PAP + Dopamine 4-O-Sulphate  (cytosol)
   Genes: SULT1A1 or SULT1A3
   Evidence: PMID 23683503

10. Dopamine 4-O-Glucuronidation (MAR12002), EC 2.4.1.17
   dopamine + UDP-glucuronate -> H+ + UDP + Dopamine-4-O-Glucuronide  (cytosol)
   Genes: (CHPF and CHSY1) or CSGALNACT1 or CSGALNACT2 or CHSY3
   Evidence: PMID 19116261

11. Dopamine 3-O-Glucuronidation (MAR12003), EC 2.4.1.17
   dopamine + UDP-glucuronate -> H+ + UDP + Dopamine-3-O-Glucuronide  (cytosol)
   Genes: (CHPF and CHSY1) or CSGALNACT1 or CSGALNACT2 or CHSY3
   Evidence: PMID 23683503

12. Tyrosinase: Dopamine Oxidation (MAR12004), EC 1.14.18.1
   2 dopamine + O2 -> 2 dopamine-O-quinone + 2 H2O  (cytosol)
   Genes: TYR
   Evidence: PMID 10563835

13. Dopamine-O-Quinone Cysteine Addition (MAR12018)
   cysteine + dopamine-O-quinone -> 5-S-Cysteinyldopamine  (cytosol)
   Evidence: PMID 9952424 Closed in the default model.

14. MAR04702, EC 4.1.1.-
   homogentisate + NADPH + O2 -> CO2 + gentisate aldehyde + H2O + NADP+  (cytosol)
   KEGG R02518; MetaNetX MNXR107561

15. MAR04703, EC 1.2.1.29
   gentisate aldehyde + H2O + NAD+ -> 2,5-dihydroxybenzoate + 2 H+ + NADH  (cytosol)
   Genes: AOX1
   Evidence: PMID 11569919, 16143537
   KEGG R02655; MetaNetX MNXR105348

16. MAR04704, EC 1.2.3.1
   gentisate aldehyde + H2O + O2 -> 2,5-dihydroxybenzoate + H+ + H2O2  (cytosol)
   Genes: AOX1
   Evidence: PMID 11569919, 16143537
   KEGG R02657; MetaNetX MNXR105349 Closed in the default model.

17. MAR07701, EC 1.11.1.-, 1.6.3.1
   H+ + NADPH + O2 -> H2O2 + NADP+  (cytosol)
   Genes: DUOX1 or DUOX2
   Rhea 11261, 11260; KEGG R07172; MetaNetX MNXR100492

18. MAR08094
   noradrenaline + PAPS -> H+ + norepinephrine sulfate + PAP  (cytosol)
   Genes: SULT1A3
   MetaNetX MNXR102016

19. MAR08529, EC 1.4.3.6, 1.4.3.21, 1.4.3.22
   H2O + methylamine + O2 -> formaldehyde + H+ + H2O2 + NH3  (cytosol)
   Genes: AOC1 or AOC3 or AOC2
   KEGG R06154; MetaNetX MNXR101406 Closed in the default model.

20. MAR03935, EC 4.4.1.22
   formaldehyde + GSH <-> hydroxymethylglutathione  (cytosol)
   Genes: HMGCL
   KEGG R06982; MetaNetX MNXR105462, MNXR99239

21. MAR08530, EC 1.1.1.1
   formaldehyde + GSH + NAD+ -> formylglutathione + H+ + NADH  (cytosol)
   Genes: ADHFE1 or ADH6 or ADH1A or ADH7 or ADH1B or ADH5 or ADH4 or ADH1C
   MetaNetX MNXR99238 Closed in the default model.

22. MAR08534, EC 2.8.2.1
   PAPS + triiodothyronine -> 3,5,3-triiodothyronine-4-sulfate + H+ + PAP  (cytosol)
   Genes: SULT1A1 or SULT1A2 or SULT1A4 or SULT1A3
   MetaNetX MNXR104937 Closed in the default model.

23. MAR08537, EC 1.14.16.2
   O2 + tetrahydrobiopterin + tyrosine -> 4alpha-hydroxytetrahydrobiopterin + L-dopa  (cytosol)
   Genes: TH
   KEGG R07212; MetaNetX MNXR104986 Closed in the default model.

24. MAR08542, EC 1.14.18.1
   2 L-dopa + O2 -> 2 H2O + 2 L-dopaquinone  (cytosol)
   Genes: TYR
   Rhea 34288, 34287; KEGG R00045; MetaNetX MNXR104992

25. MAR08541, EC 1.14.18.1
   O2 + 2 tyrosine -> 2 L-dopa  (cytosol)
   Genes: TYR
   KEGG R00031; MetaNetX MNXR104991 Closed in the default model.

26. Methylamine Oxidase (MAR01515), EC 1.4.3.6
   H2O + methylamine + O2 -> formaldehyde + H2O2 + NH4+  (cytosol)
   Genes: AOC1 or AOC3 or AOC2
   Evidence: PMID 11136547, 14715500, 9131641
   Rhea 59421, 59420; MetaNetX MNXR101406 Closed in the default model.

27. Acetylation of Tyrosine (MAR11458), EC 2.3.1.1
   acetyl-CoA + tyrosine -> CoA + H+ + N-Acetyl-Tyrosine  (mitochondria)
   Evidence: PMID 7705801, 2507878, 11005799 Closed in the default model.

28. Alternative Route for Formation of Succinylacetone, from Fumarylacetoacetate (MAR11462)
   fumarylacetoacetate + H+ + NADH -> NAD+ + Succinyl-Acetoacetate  (cytosol)
   Evidence: PMID 270706, 8790725, 12052898, 16448836, 7246125, 8776026

29. Alternative Route for Formation of Succinylacetone, from Succinyl-Acetoacetate (MAR11464)
   H+ + Succinyl-Acetoacetate -> CO2 + Succinylacetone  (cytosol)
   Evidence: PMID 270706, 8790725, 12052898, 16448836, 7246125, 8776026

30. Alternative Route for Formation of Succinylacetone, from Maleylacetoacetate (MAR11463)
   4-maleylacetoacetate + H+ + NADH -> NAD+ + Succinyl-Acetoacetate  (cytosol)
   Evidence: PMID 270706, 8790725, 12052898, 16448836, 7246125, 8776026 Closed in the default model.

31. Formation of Vanilpyruvic Acid from Vanilalanine (MAR11467), EC 2.6.1.2
   3-O-methyldopa + AKG -> glutamate + Vanilpyruvic Acid  (cytosol)
   Genes: GPT2 or GPT Closed in the default model.

32. Formation of Vanil-Lactate (MAR11468)
   H+ + NADH + Vanilpyruvic Acid -> NAD+ + Vanil-Lactate  (cytosol) Closed in the default model.

33. Acetylation of 3-Methoxy-Tyrosine (MAR11470)
   acetyl-CoA + 3-O-methyldopa -> CoA + H+ + N-Acetylvanilalanine  (mitochondria) Closed in the default model.

34. 3, 4-Dihydroxyphenylethanol:NADP+ Reductase (MAR12005), EC 1.1.1.2
   3,4-dihydroxyphenylacetaldehyde + H+ + NADPH -> NADP+ + 3,4-Dihydroxyphenylethanol  (cytosol)
   Genes: AKR1A1
   Evidence: PMID 10797558

35. Gamma-Glutamyltransferase (MAR12014), EC 2.3.2.2
   H2O + 5-S-glutathionyl-L-dopa -> glutamate + 5-S-Cysteinylglycine Dopa  (extracellular)
   Genes: GGT5
   Evidence: PMID 9195564 Closed in the default model.

36. Cysteinylglycine Dipeptidase (MAR12015)
   H2O + 5-S-Cysteinylglycine Dopa -> glycine + 5-S-cysteinyldopa  (extracellular)
   Evidence: PMID 9195564 Closed in the default model.

37. MAR04685, EC 1.2.1.5, 1.2.1.39
   H2O + NAD+ + phenylacetaldehyde -> 2 H+ + NADH + phenylacetate  (mitochondria)
   Genes: ALDH3B1 or ALDH3A1 or ALDH3B2 or ALDH1A3
   Evidence: PMID 15230339
   KEGG R02536; MetaNetX MNXR95743 Closed in the default model.

38. MAR04687, EC 1.2.1.5
   2 H+ + NADPH + phenylacetate -> H2O + NADP+ + phenylacetaldehyde  (mitochondria)
   Genes: ALDH3B1 or ALDH3A1 or ALDH3B2 or ALDH1A3
   Evidence: PMID 17379813, 18621017
   KEGG R02537; MetaNetX MNXR95742 Closed in the default model.

39. MAR06988, EC 1.11.1.8
   2 H+ + H2O2 + 2 iodide -> 2 H2O + iodine  (cytosol)
   Genes: TPO
   KEGG R02810; MetaNetX MNXR104857

40. MAR08543, EC 1.11.1.8
   3-iodo-L-tyrosine + iodine -> 3,5-diiodo-L-tyrosine + H+ + iodide  (cytosol)
   Genes: TPO
   MetaNetX MNXR100792

41. MAR08544, EC 1.11.1.8
   iodine + tyrosine -> 3-iodo-L-tyrosine + H+ + iodide  (cytosol)
   Genes: TPO
   MetaNetX MNXR100795

42. MAR08533, EC 1.14.18.1
   2 2-carboxy-2,3-dihydro-5,6-dihydroxyindole + O2 -> 2 H2O + 2 L-dopachrome  (cytosol)
   Genes: TYR
   MetaNetX MNXR97753 Closed in the default model.

43. MAR09733
   H+ + L-dopachrome -> CO2 + 5,6-dihydroxyindole  (cytosol)
   KEGG R03674; MetaNetX MNXR108330 Closed in the default model.

44. MAR09734, EC 1.14.18.1
   O2 + 2 5,6-dihydroxyindole -> 2 H2O + 2 indole-5,6-quinone  (cytosol)
   Genes: TYR
   Rhea 33516, 33515; KEGG R04884; MetaNetX MNXR109190 Closed in the default model.

45. MAR08540
   5,6-dihydroxyindole-2-carboxylate + O2 + indole-5,6-quinone -> H2O + eumelanin  (cytosol)
   MetaNetX MNXR104987 Closed in the default model.

46. RE3198C (MAR03599)
   H+ + L-dopachrome + NADH -> 2-carboxy-2,3-dihydro-5,6-dihydroxyindole + NAD+  (cytosol)
   Evidence: PMID 11744399
   MetaNetX MNXR103828 Closed in the default model.

47. L-Dopachrome Decarboxylation (MAR12012)
   H+ + L-dopachrome -> CO2 + dopaminochrome  (cytosol)
   Evidence: PMID 23683503 Closed in the default model.

48. 2, 3-Dihydro-1H-Indole-5, 6-Dione Tautomerization (MAR12022)
   2,3-Dihydro-1H-Indole-5,6-Dione <-> dopaminochrome  (cytosol)

49. Tyrosinase: 5, 6-Dihydroxyindole Oxygen Oxidoreductase (MAR12024), EC 1.14.18.1
   2 dopaminochrome + O2 -> 2 H2O + 2 indole-5,6-quinone  (cytosol)
   Genes: TYR
   Evidence: PMID 24548101 Closed in the default model.

50. Leukoaminochrome Autoxidation (MAR12019)
   leukoaminochrome + O2 -> H2O2 + 2,3-Dihydro-1H-Indole-5,6-Dione  (cytosol)
   Evidence: PMID 22966478 Closed in the default model.

51. Dt-Diaphorase: NADP Quinone Oxireductase (MAR12020)
   H+ + NADPH + 2,3-Dihydro-1H-Indole-5,6-Dione -> leukoaminochrome + NADP+  (cytosol)
   Genes: NQO1
   Evidence: PMID 22966478

52. Dt-Diaphorase: NAD Quinone Oxireductase (MAR12021)
   H+ + NADH + 2,3-Dihydro-1H-Indole-5,6-Dione -> leukoaminochrome + NAD+  (cytosol)
   Genes: NQO1
   Evidence: PMID 22966478

53. 2, 3-Dihydro-1H-Indole-5, 6-Dione Glutathione Conjugation (MAR12023), EC 2.5.1.18
   GSH + 2,3-Dihydro-1H-Indole-5,6-Dione <-> 4-S-Glutathionyl-5,6-Dihydroxyindoline  (cytosol)
   Genes: GSTM2
   Evidence: PMID 24548101

Genes: HMGCL, DDC, AOC1, MAOB, AOC3, AOC2, MAOA, ALDH3B1, ALDH3A1, ALDH3B2, ALDH1A3, AOX1, TPO, SULT1A1, SULT1A2, SULT1A4, SULT1A3, DUOX1, DUOX2, ADHFE1, ADH6, ADH1A, ADH7, ADH1B, ADH5, ADH4, ADH1C, TYR, TH, GPT2, GPT, CHPF, CHSY1, CSGALNACT1, CSGALNACT2, CHSY3, AKR1A1, GGT5, NQO1, GSTM2